One subsystem of gapped_model (csiro/PLUM), a genome-scale metabolic model of Pseudomonas aeruginosa PAO1: 16 reactions and 19 genes.
The model file names no subsystems; reactions are grouped by the subsystem or pathway that their identifiers have in BiGG, VMH, KEGG or MetaCyc, so a group may be only a fragment of its pathway.

1. Alanyl-tRNA synthetase, EC 6.1.1.7
   L-Alanine + ATP + tRNA(Ala) ⇌ L-Alanyl-tRNA(Ala) + AMP + Diphosphate  (cytosol)
   Genes: alaS [PA0903]

2. Arginyl-tRNA synthetase, EC 6.1.1.19
   L-Arginine + ATP + tRNA(Arg) → AMP + L-Arginyl-tRNA(Arg) + Diphosphate  (cytosol)
   Genes: argS [PA5051]

3. Aspartyl-tRNA synthetase, EC 6.1.1.12, 6.1.1.23
   L-Aspartate + ATP + tRNA(Asp) → AMP + L-Aspartyl-tRNA(Asp) + Diphosphate  (cytosol)
   Genes: aspS [PA0963]

4. Cysteinyl-tRNA synthetase, EC 6.1.1.15, 6.1.1.16
   ATP + L-Cysteine + tRNA(Cys) → AMP + L-Cysteinyl-tRNA(Cys) + Diphosphate  (cytosol)
   Genes: cysS [PA1795]

5. Glycyl-tRNA synthetase, EC 6.1.1.14
   ATP + Glycine + tRNA(Gly) → AMP + Glycyl-tRNA(Gly) + Diphosphate  (cytosol)
   Genes: glyQ [PA0009] and glyS [PA0008]

6. Isoleucyl-tRNA synthetase, EC 6.1.1.5
   ATP + L-Isoleucine + tRNA(Ile) → AMP + L-Isoleucyl-tRNA(Ile) + Diphosphate  (cytosol)
   Genes: ileS [PA4560]

7. Leucyl-tRNA synthetase, EC 6.1.1.4
   ATP + L-Leucine + tRNA(Leu) → AMP + L-Leucyl-tRNA(Leu) + Diphosphate  (cytosol)
   Genes: leuS [PA3987]

8. Lysyl-tRNA synthetase, EC 6.1.1.6
   ATP + L-Lysine + tRNA(Lys) → AMP + L-Lysine-tRNA (Lys) + Diphosphate  (cytosol)
   Genes: lysS [PA3700]

9. Methionyl-tRNA synthetase, EC 6.1.1.10
   ATP + L-Methionine + tRNA(Met) → AMP + L-Methionyl-tRNA (Met) + Diphosphate  (cytosol)
   Genes: metG [PA3482]

10. Phenylalanyl-tRNA synthetase, EC 6.1.1.20
   ATP + L-Phenylalanine + tRNA(Phe) → AMP + L-Phenylalanyl-tRNA(Phe) + Diphosphate  (cytosol)
   Genes: pheS [PA2740] and pheT [PA2739]

11. Prolyl-tRNA synthetase, EC 6.1.1.15
   ATP + L-Proline + tRNA(Pro) → AMP + Diphosphate + L-Prolyl-tRNA(Pro)  (cytosol)
   Genes: proS [PA0956]

12. Seryl-tRNA synthetase, EC 6.1.1.11
   ATP + L-Serine + tRNA(Ser) → AMP + Diphosphate + L-Seryl-tRNA(Ser)  (cytosol)
   Genes: serS [PA2612]

13. Threonyl-tRNA synthetase, EC 6.1.1.3
   ATP + L-Threonine + tRNA(Thr) → AMP + Diphosphate + L-Threonyl-tRNA(Thr)  (cytosol)
   Genes: thrS [PA2744]

14. Tryptophanyl-tRNA synthetase, EC 6.1.1.2
   ATP + tRNA(Trp) + L-Tryptophan → AMP + Diphosphate + L-Tryptophanyl-tRNA(Trp)  (cytosol)
   Genes: trpS [PA4439]

15. Tyrosyl-tRNA synthetase, EC 6.1.1.1
   ATP + tRNA(Tyr) + L-Tyrosine → AMP + Diphosphate + L-Tyrosyl-tRNA(Tyr)  (cytosol)
   Genes: tyrS [PA4138] or tyrZ [PA0668]

16. Valyl-tRNA synthetase, EC 6.1.1.9
   ATP + tRNA(Val) + L-Valine → AMP + Diphosphate + L-Valyl-tRNA(Val)  (cytosol)
   Genes: valS [PA3834]

Genes: alaS, argS, aspS, cysS, glyQ, glyS, ileS, leuS, lysS, metG, pheS, pheT, proS, serS, thrS, trpS, tyrS, tyrZ, valS

Subsystem: tRNA charging